One subsystem of AGORA2 Salmonella enterica subsp enterica serovar Typhimurium str T000240, a genome-scale metabolic model of Salmonella enterica subsp enterica serovar Typhimurium str T000240, version 2.01: 4 reactions and 6 genes.

reaction | equation | compartment | EC | gene rule | PMID
3alpha,7alpha,24-trihydroxy-5beta-cholestanoyl-CoA oxidoreductase (NAD) | 25(S)-trihydroxycoprostanoyl-CoA + Nicotinamide adenine dinucleotide <-> 3a,7a-Dihydroxy-5b-24-oxocholestanoyl-CoA + proton + Nicotinamide adenine dinucleotide - reduced | cytosol | - | AX02_RS16725 or AX02_RS00540 | -
cholesterol ester acylhydrolase | Water + cholesterol ester <-> R total 2 position + cholesterol + proton | cytosol | - | WP_000210995.1 | -
11-Deoxycorticosterone ketol-isomerase | 11-deoxycorticosterone <-> 20-Hydroxy-3-oxopregn-4-en-21-al | cytosol | - | WP_000724126.1 or AX02_RS19910 | -
Steryl-Sulfatase | 3beta-hydroxyandrost-5-en-17-one 3-sulfate(1-) + Water -> 3beta-hydroxyandrost-5-en-17-one + proton + sulfate | cytosol | 3.1.6.2 | AX02_RS04205 | -

Genes: AX02_RS16725, AX02_RS00540, WP_000210995.1, WP_000724126.1, AX02_RS19910, AX02_RS04205

Subsystem: Steroid metabolism